Glycine, serine and threonine metabolism in an organism or community that the file does not name
Subsystem of SRR9220376.asm1 (Gibbons-Lab/2021_microbiome_course_data), a genome-scale metabolic model of an organism or community that the file does not name. It holds 6 reactions and 6 genes.
The model file names no subsystems; reactions are grouped by the subsystem or pathway that their identifiers have in BiGG, VMH, KEGG or MetaCyc, so a group may be only a fragment of its pathway.

1. CHOLD3
   Choline + NADP+ → Betaine aldehyde + H+ + NADPH  (cytosol)
   Genes: k141_19_157 or k141_19_246

2. Glycine-cleavage complex, EC 1.4.4.2
   Glycine + H+ + Lipoylprotein S2X → S Aminomethyldihydrolipoylprotein CH6NS2X + CO2  (cytosol)
   Genes: k141_8_46

3. 2-Oxobutanoate dehydrogenase, cytosolic
   2-Oxobutanoate + CoA + NAD+ → CO2 + NADH + Propanoyl-CoA  (cytosol)
   Genes: k141_11_57

4. SERDA
   L-Serine → 2-aminoprop-2-enoate + H2O + H+  (cytosol)
   Genes: k141_10_336

5. APDH
   2-aminoprop-2-enoate + H2O + H+ → Ammonium + Pyruvate  (cytosol)

6. L-serine ammonia-lyase, EC 4.3.1.15, 4.3.1.17, 4.3.1.19
   L-Serine → H+ + Ammonia + Pyruvate  (cytosol)
   Genes: k141_18_10

Genes: k141_19_157, k141_19_246, k141_8_46, k141_11_57, k141_10_336, k141_18_10